One subsystem of AGORA2 Mycobacterium abscessus M139, a genome-scale metabolic model of Mycobacterium abscessus M139, version 2.01: 8 reactions and 46 genes.
Reactions are grouped by the subsystem they have in other AGORA2 strains.

reaction | equation | compartment | EC | gene rule | PMID
Acetoacetyl Coenzyme A:Acetate Coa-Transferase | Acetoacetate + ATP + CoA => Acetoacetyl-CoA + AMP + Diphosphate | cytoplasm | 6.2.1.16 | Y1C_RS0116030 or Y1C_RS0123440 or Y1C_RS0116025 or Y1C_RS0123445 or ((Y1C_RS0114240 or Y1C_RS0101115 or Y1C_RS0104350 or Y1C_RS0116380 or Y1C_RS0121555 or Y1C_RS0111200 or Y1C_RS0114245 or Y1C_RS0108700 or Y1C_RS0101470 or Y1C_RS0121875 or Y1C_RS0117675 or Y1C_RS0102030 or Y1C_RS0117240 or Y1C_RS0116950 or Y1C_RS0116900 or Y1C_RS0116010 or Y1C_RS0110075 or Y1C_RS0100770 or Y1C_RS0123445 or Y1C_RS0105575 or Y1C_RS0107155 or Y1C_RS0121570 or Y1C_RS0108625 or Y1C_RS0107515 or Y1C_RS0123440 or Y1C_RS0123495 or Y1C_RS1000000126565 or Y1C_RS0109100 or Y1C_RS0116030 or Y1C_RS0109710 or Y1C_RS0122925 or Y1C_RS0107845 or Y1C_RS0112390 or Y1C_RS0117570 or Y1C_RS0106090 or Y1C_RS0122750 or Y1C_RS0109430 or Y1C_RS0101840) and unknown gene) | -
methylisocitrate lyase | (2S,3R)-3-hydroxybutane-1,2,3-tricarboxylate <=> Pyruvate + Succinate | cytoplasm | 4.1.3.30 | Y1C_RS0117200 | -
Methylmalonyl-CoA mutase | Succinyl-CoA <=> (R)-methylmalonyl-CoA(5-) | cytoplasm | 5.4.99.2 | Y1C_RS0105045 | -
Acetate Coenzyme A Ligase (ADP-Forming) | ATP + CoA + Propionate => ADP + phosphate + Propanoyl-CoA | cytoplasm | 6.2.1.13 | unknown gene and Y1C_RS0120170 | -
2-Methylcitrate Synthase | H2O + Oxaloacetate + Propanoyl-CoA => 2-methylcitrate(3-) + CoA + H+ | cytoplasm | 2.3.3.5 | Y1C_RS0117205 | -
2-methylcitrate dehydratase | 2-methylcitrate(3-) => (Z)-but-2-ene-1,2,3-tricarboxylate + H2O | cytoplasm | 4.2.1.79 | Y1C_RS0117195 | -
Phosphate acetyltransferase | phosphate + Propanoyl-CoA => CoA + Propanoyl phosphate | cytoplasm | 2.3.1.8 | Y1C_RS0121240 | -
Propionate kinase | ADP + Propanoyl phosphate <=> ATP + Propionate | cytoplasm | 2.7.2.1 | Y1C_RS0121245 | -

Subsystem: Propanoate metabolism